Fatty acid biosynthesis - Candidatus Karelsulcia muelleri PSPU
KEGG pathway smup00061
Organism: Candidatus Karelsulcia muelleri PSPU (Prokaryotes > Bacteria > Bacteroidota > Karelsulcia)
Genes are placed on KEGG's reference pathway by orthology. The organism may not use every step.
Class: Metabolism > Lipid metabolism

[Reactions]
  Acetyl-[acyl-carrier protein] + Malonyl-[acyl-carrier protein] => Acetoacetyl-[acp]. Acetyl-[acyl-carrier protein] + Malonyl-[acyl-carrier protein] <=> Acetoacetyl-[acp] + CO2 + Acyl-carrier protein (R04355, EC 2.3.1.179). Catalysed by 3-oxoacyl-[acyl-carrier-protein] synthase II: fabF (SMPSPU_015).
  Butyryl-[acp] + Malonyl-[acyl-carrier protein] => 3-Oxohexanoyl-[acp]. Butyryl-[acp] + Malonyl-[acyl-carrier protein] <=> 3-Oxohexanoyl-[acp] + CO2 + Acyl-carrier protein (R04952, EC 2.3.1.179). Catalysed by 3-oxoacyl-[acyl-carrier-protein] synthase II: fabF.
  Hexanoyl-[acp] + Malonyl-[acyl-carrier protein] => 3-Oxooctanoyl-[acp]. Hexanoyl-[acp] + Malonyl-[acyl-carrier protein] <=> 3-Oxooctanoyl-[acp] + CO2 + Acyl-carrier protein (R04957, EC 2.3.1.179). Catalysed by 3-oxoacyl-[acyl-carrier-protein] synthase II: fabF.
  Octanoyl-[acp] + Malonyl-[acyl-carrier protein] => 3-Oxodecanoyl-[acp]. Octanoyl-[acp] + Malonyl-[acyl-carrier protein] <=> 3-Oxodecanoyl-[acp] + CO2 + Acyl-carrier protein (R04960, EC 2.3.1.179). Catalysed by 3-oxoacyl-[acyl-carrier-protein] synthase II: fabF.
  Decanoyl-[acp] + Malonyl-[acyl-carrier protein] => 3-Oxododecanoyl-[acp]. Decanoyl-[acp] + Malonyl-[acyl-carrier protein] <=> 3-Oxododecanoyl-[acp] + CO2 + Acyl-carrier protein (R04963, EC 2.3.1.179). Catalysed by 3-oxoacyl-[acyl-carrier-protein] synthase II: fabF.
  Dodecanoyl-[acyl-carrier protein] + Malonyl-[acyl-carrier protein] => 3-Oxotetradecanoyl-[acp]. Dodecanoyl-[acyl-carrier protein] + Malonyl-[acyl-carrier protein] <=> 3-Oxotetradecanoyl-[acp] + CO2 + Acyl-carrier protein (R04726, EC 2.3.1.179). Catalysed by 3-oxoacyl-[acyl-carrier-protein] synthase II: fabF.
  Tetradecanoyl-[acp] + Malonyl-[acyl-carrier protein] => 3-Oxohexadecanoyl-[acp]. Tetradecanoyl-[acp] + Malonyl-[acyl-carrier protein] <=> 3-Oxohexadecanoyl-[acp] + CO2 + Acyl-carrier protein (R04968, EC 2.3.1.179). Catalysed by 3-oxoacyl-[acyl-carrier-protein] synthase II: fabF.
  Acyl-[acyl-carrier protein] + Malonyl-[acyl-carrier protein] => 3-Oxoacyl-[acyl-carrier protein]. Acyl-[acyl-carrier protein] + Malonyl-[acyl-carrier protein] <=> 3-Oxoacyl-[acyl-carrier protein] + CO2 + Acyl-carrier protein (R02768, EC 2.3.1.179). Catalysed by 3-oxoacyl-[acyl-carrier-protein] synthase II: fabF.
  Hexadecanoyl-[acp] + Malonyl-[acyl-carrier protein] => 3-Oxostearoyl-[acp]. Hexadecanoyl-[acp] + Malonyl-[acyl-carrier protein] <=> 3-Oxostearoyl-[acp] + Acyl-carrier protein + CO2 (R07762, EC 2.3.1.179). Catalysed by 3-oxoacyl-[acyl-carrier-protein] synthase II: fabF.

[Other genes on the map]
  acpP (SMPSPU_016): acyl carrier protein [K02078]
